One subsystem of AGORA2 Helicobacter pylori Hp A 16, a genome-scale metabolic model of Helicobacter pylori Hp A 16, version 2.01: 148 reactions and 33 genes.
Reactions are grouped by the subsystem they have in other AGORA2 strains.

1. S-adenosylhomocysteine nucleosidase, EC 3.2.2.9
   S-Adenosyl-L-homocysteine + H2O → Adenine + S-Ribosyl-L-homocysteine  (cytoplasm)

2. 14-methyl-hexa-decanoyl-ACP[acyl-carrier-protein] transferase, EC 2.3.1.180
   14-methyl-hexa-decanoyl-ACP + CoA ⇌ acyl carrier protein + fa12coa,Anteiso-C17:0 CoA Anteisoheptadecanoyl-CoA  (cytoplasm)
   Genes: AYS11_RS00850 or WP_001199005.1

3. 2-methylbutanoyl-CoA[acyl-carrier-protein] transferase, EC 2.3.1.180
   2-methylbutanoyl-CoA(4-) + acyl carrier protein ⇌ 2-methylbutanoyl-ACP,2-methylbutyryl-ACP + CoA  (cytoplasm)
   Genes: AYS11_RS00850 or WP_001199005.1

4. 12-methyl-tetra-decanoyl-ACP[acyl-carrier-protein] transferase, EC 2.3.1.180
   12-methyl-tetra-decanoyl-ACP + CoA ⇌ acyl carrier protein + fa4coa,Anteiso-C15:0 CoA Anteisopentadecanoyl-CoA  (cytoplasm)
   Genes: AYS11_RS00850 or WP_001199005.1

5. 2-methylpropionyl-CoA[acyl-carrier-protein] transferase, EC 2.3.1.180
   acyl carrier protein + isobutyryl-CoA(4-) ⇌ 2-methylpropionyl-ACP,isobutyryl-ACP + CoA  (cytoplasm)
   Genes: WP_001199005.1 or AYS11_RS00850

6. 14-methyl-pentadecanoyl-ACP[acyl-carrier-protein] transferase, EC 2.3.1.180
   14-methyl-pentadecanoyl-ACP + CoA ⇌ acyl carrier protein + fa6coa,Iso-C16:0 CoA Isohexadecanoyl-CoA  (cytoplasm)
   Genes: AYS11_RS00850 or WP_001199005.1

7. 15-methyl-hexa-decanoyl-ACP[acyl-carrier-protein] transferase, EC 2.3.1.180
   15-methyl-hexa-decanoyl-ACP + CoA ⇌ acyl carrier protein + fa11coa, Iso-C17:0 CoA Isoheptadecanoyl-CoA  (cytoplasm)
   Genes: AYS11_RS00850 or WP_001199005.1

8. 13-methyl-tetra-decanoyl-ACP[acyl-carrier-protein] transferase, EC 2.3.1.180
   13-methyl-tetra-decanoyl-ACP + CoA ⇌ acyl carrier protein + fa3coa,Iso-C15:0 CoA Isopentadecanoyl-CoA  (cytoplasm)
   Genes: AYS11_RS00850 or WP_001199005.1

9. 12-methyl-tridecanoyl-ACP[acyl-carrier-protein] transferase, EC 2.3.1.180
   12-methyl-tridecanoyl-ACP + CoA ⇌ acyl carrier protein + fa1coa,Iso-C14:0 CoA Isotetradecanoyl-CoA  (cytoplasm)
   Genes: AYS11_RS00850 or WP_001199005.1

10. 3-methylbutanoyl-CoA[acyl-carrier-protein] transferase, EC 2.3.1.180
   acyl carrier protein + Isovaleryl-CoA ⇌ 3-methylbutanoyl-ACP,isovaleryl-ACP + CoA  (cytoplasm)
   Genes: AYS11_RS00850 or WP_001199005.1

11. Malonyl CoAacyl carrier protein S malonyltransferase
   acyl carrier protein + Malonyl-CoA → CoA + Malonyl-[acyl-carrier protein]  (cytoplasm)
   Genes: AYS11_RS00850 or WP_001199005.1

12. hexadecanoyl-ACP[acyl-carrier-protein] transferase, EC 2.3.1.180
   CoA + Palmitoyl-ACP (n-C16:0ACP) ⇌ acyl carrier protein + Palmitoyl-CoA (n-C16:0CoA)  (cytoplasm)
   Genes: WP_001199005.1 or AYS11_RS00850

13. stearyl-ACP[acyl-carrier-protein] transferase, EC 2.3.1.180
   CoA + Octadecanoyl-ACP (n-C18:0ACP) ⇌ acyl carrier protein + Stearoyl-CoA (n-C18:0CoA)  (cytoplasm)
   Genes: AYS11_RS00850 or WP_001199005.1

14. tetradecanoyl-ACP[acyl-carrier-protein] transferase, EC 2.3.1.180
   CoA + Myristoyl-ACP (n-C14:0ACP) ⇌ acyl carrier protein + Tetradecanoyl-CoA (n-C14:0CoA)  (cytoplasm)
   Genes: WP_001199005.1 or AYS11_RS00850

15. myristoyl-1-acylglycerol-3-phosphate O-acyltransferase, EC 2.3.1.51
   1-tetradecanoyl-sn-glycerol 3-phosphate + Tetradecanoyl-CoA (n-C14:0CoA) → CoA + 1,2-ditetradecanoyl-sn-glycerol 3-phosphate  (cytoplasm)
   Genes: AYS11_RS07145 or WP_000841627.1

16. CDP-diacylglycerol synthetase (n-C14:0), EC 2.7.7.41
   CTP + H+ + 1,2-ditetradecanoyl-sn-glycerol 3-phosphate → CDP-1,2-ditetradecanoylglycerol + Diphosphate  (cytoplasm)
   Genes: WP_000656940.1 or AYS11_RS01470

17. CDP-Diacylglycerol pyrophostatase (n-C14:0), EC 3.6.1.26
   CDP-1,2-ditetradecanoylglycerol + H2O → CMP + 2 H+ + 1,2-ditetradecanoyl-sn-glycerol 3-phosphate  (cytoplasm)
   Genes: AYS11_RS05010

18. Phosphatidylglycerol synthase (n-C14:0), EC 2.7.8.5
   CDP-1,2-ditetradecanoylglycerol + Glycerol 3-phosphate → CMP + H+ + Phosphatidylglycerophosphate (ditetradecanoyl, n-C14:0)  (cytoplasm)
   Genes: AYS11_RS02530 or WP_001886282.1

19. phosphatidylglycerol phosphate phosphatase (n-C14:0), EC 3.1.3.27
   H2O + Phosphatidylglycerophosphate (ditetradecanoyl, n-C14:0) → Phosphatidylglycerol (ditetradecanoyl, n-C14:0) + phosphate  (cytoplasm)
   Genes: WP_000357331.1 or AYS11_RS04355

20. myristoyl-cardiolipin synthase, EC 2.7.8.-
   2 Phosphatidylglycerol (ditetradecanoyl, n-C14:0) ⇌ cardiolipin (tetratetradecanoyl, n-C14:0) + Glycerol  (cytoplasm)
   Genes: AYS11_RS01340

21. palmitoyl-cardiolipin synthase, EC 2.7.8.-
   2 Phosphatidylglycerol (dihexadecanoyl, n-C16:0) ⇌ cardiolipin (tetrahexadecanoyl, n-C16:0) + Glycerol  (cytoplasm)
   Genes: AYS11_RS01340

22. stearoyl-cardiolipin synthase, EC 2.7.8.-
   2 Phosphatidylglycerol (dioctadecanoyl, n-C18:0) ⇌ cardiolipin (tetraoctadecanoyl, n-C18:0) + Glycerol  (cytoplasm)
   Genes: AYS11_RS01340

23. anteisopentadecanoyl-cardiolipin synthase, EC 2.7.8.-
   2 Phosphatidylglycerol (12-methyl-tetradecanoyl, anteiso-C15) ⇌ cardiolipin (12-methyl-tetradecanoyl, anteiso-C15) + Glycerol  (cytoplasm)
   Genes: AYS11_RS01340

24. anteisoheptadecanoyl-cardiolipin synthase, EC 2.7.8.-
   2 Phosphatidylglycerol (14-methyl-hexadecanoyl, anteiso-C17) ⇌ cardiolipin (14-methyl-hexadecanoyl, anteiso-C17) + Glycerol  (cytoplasm)
   Genes: AYS11_RS01340

25. isotetradecanoyl-cardiolipin synthase, EC 2.7.8.-
   2 Phosphatidylglycerol (12-methyltridecanoyl, iso-C14) ⇌ cardiolipin (12-methyl-tridecanoyl, iso-C14) + Glycerol  (cytoplasm)
   Genes: AYS11_RS01340

26. isopentadecanoyl-cardiolipin synthase, EC 2.7.8.-
   2 Phosphatidylglycerol (13-methyltetradecanoyl, iso-C15) ⇌ cardiolipin (13-methyl-tetradecanoyl, iso-C15) + Glycerol  (cytoplasm)
   Genes: AYS11_RS01340

27. isohexadecanoyl-cardiolipin synthase, EC 2.7.8.-
   2 Phosphatidylglycerol (14-methylpentadecanoyl, iso-C16) ⇌ cardiolipin (14-methyl-pentadecanoyl, iso-C16) + Glycerol  (cytoplasm)
   Genes: AYS11_RS01340

28. isoheptadecanoyl-cardiolipin synthase, EC 2.7.8.-
   2 Phosphatidylglycerol (15-methyl-hexadecanoyl, iso-C17) ⇌ cardiolipin (15-methyl-hexadecanoyl, iso-C17) + Glycerol  (cytoplasm)
   Genes: AYS11_RS01340

29. Phosphatidylserine syntase (n-C14:0), EC 2.7.8.8
   CDP-1,2-ditetradecanoylglycerol + L-serine → CMP + H+ + phosphatidylserine (ditetradecanoyl, n-C14:0)  (cytoplasm)
   Genes: AYS11_RS02260 or WP_001122213.1

30. Phosphatidylserine decarboxylase (n-C14:0), EC 4.1.1.65
   H+ + phosphatidylserine (ditetradecanoyl, n-C14:0) → CO2 + phosphatidylethanolamine (ditetradecanoyl, n-C14:0)  (cytoplasm)
   Genes: WP_000226216.1

31. stearoyl-1-acylglycerol-3-phosphate O-acyltransferase, EC 2.3.1.51
   1-octadecanoyl-sn-glycerol 3-phosphate + Stearoyl-CoA (n-C18:0CoA) → CoA + 1,2-dioctadecanoyl-sn-glycerol 3-phosphate  (cytoplasm)
   Genes: WP_000841627.1 or AYS11_RS07145

32. CDP-diacylglycerol synthetase (n-C18:0), EC 2.7.7.41
   CTP + H+ + 1,2-dioctadecanoyl-sn-glycerol 3-phosphate → CDP-1,2-dioctadecanoylglycerol + Diphosphate  (cytoplasm)
   Genes: WP_000656940.1 or AYS11_RS01470

33. CDP-Diacylglycerol pyrophostatase (n-C18:0), EC 3.6.1.26
   CDP-1,2-dioctadecanoylglycerol + H2O → CMP + 2 H+ + 1,2-dioctadecanoyl-sn-glycerol 3-phosphate  (cytoplasm)
   Genes: AYS11_RS05010

34. Phosphatidylglycerol synthase (n-C18:0), EC 2.7.8.5
   CDP-1,2-dioctadecanoylglycerol + Glycerol 3-phosphate → CMP + H+ + Phosphatidylglycerophosphate (dioctadecanoyl, n-C18:0)  (cytoplasm)
   Genes: WP_001886282.1 or AYS11_RS02530

35. phosphatidylglycerol phosphate phosphatase (n-C18:0), EC 3.1.3.27
   H2O + Phosphatidylglycerophosphate (dioctadecanoyl, n-C18:0) → Phosphatidylglycerol (dioctadecanoyl, n-C18:0) + phosphate  (cytoplasm)
   Genes: WP_000357331.1 or AYS11_RS04355

36. Phosphatidylserine syntase (n-C18:0), EC 2.7.8.8
   CDP-1,2-dioctadecanoylglycerol + L-serine → CMP + H+ + phosphatidylserine (dioctadecanoyl, n-C18:0)  (cytoplasm)
   Genes: WP_001122213.1 or AYS11_RS02260

37. Phosphatidylserine decarboxylase (n-C18:0), EC 4.1.1.65
   H+ + phosphatidylserine (dioctadecanoyl, n-C18:0) → CO2 + phosphatidylethanolamine (dioctadecanoyl, n-C18:0)  (cytoplasm)
   Genes: WP_000226216.1

38. palmitoyl-1-acylglycerol-3-phosphate O-acyltransferase, EC 2.3.1.51
   1-hexadecanoyl-sn-glycerol 3-phosphate + Palmitoyl-CoA (n-C16:0CoA) → CoA + 1,2-dihexadecanoyl-sn-glycerol 3-phosphate  (cytoplasm)
   Genes: WP_000841627.1 or AYS11_RS07145

39. CDP-diacylglycerol synthetase (n-C16:0), EC 2.7.7.41
   CTP + H+ + 1,2-dihexadecanoyl-sn-glycerol 3-phosphate → CDP-1,2-dihexadecanoylglycerol + Diphosphate  (cytoplasm)
   Genes: WP_000656940.1 or AYS11_RS01470

40. CDP-Diacylglycerol pyrophostatase (n-C16:0), EC 3.6.1.26
   CDP-1,2-dihexadecanoylglycerol + H2O → CMP + 2 H+ + 1,2-dihexadecanoyl-sn-glycerol 3-phosphate  (cytoplasm)
   Genes: AYS11_RS05010

41. Phosphatidylglycerol synthase (n-C16:0), EC 2.7.8.5
   CDP-1,2-dihexadecanoylglycerol + Glycerol 3-phosphate → CMP + H+ + Phosphatidylglycerophosphate (dihexadecanoyl, n-C16:0)  (cytoplasm)
   Genes: WP_001886282.1 or AYS11_RS02530

42. phosphatidylglycerol phosphate phosphatase (n-C16:0), EC 3.1.3.27
   H2O + Phosphatidylglycerophosphate (dihexadecanoyl, n-C16:0) → Phosphatidylglycerol (dihexadecanoyl, n-C16:0) + phosphate  (cytoplasm)
   Genes: WP_000357331.1 or AYS11_RS04355

43. Phosphatidylserine syntase (n-C16:0), EC 2.7.8.8
   CDP-1,2-dihexadecanoylglycerol + L-serine → CMP + H+ + phosphatidylserine (dihexadecanoyl, n-C16:0)  (cytoplasm)
   Genes: AYS11_RS02260 or WP_001122213.1

44. Phosphatidylserine decarboxylase (n-C16:0), EC 4.1.1.65
   H+ + phosphatidylserine (dihexadecanoyl, n-C16:0) → CO2 + phosphatidylethanolamine (dihexadecanoyl, n-C16:0)  (cytoplasm)
   Genes: WP_000226216.1

45. isotetradecanoyl-1-acylglycerol-3-phosphate O-acyltransferase, EC 2.3.1.51
   1-isotetradecanoyl-sn-glycerol 3-phosphate (12-methyl-tridecanoyl, iso-C14) + fa1coa,Iso-C14:0 CoA Isotetradecanoyl-CoA → CoA + H+ + 1,2-diisotetradecanoyl-sn-glycerol 3-phosphate (12-methyl-tridecanoyl, iso-C14)  (cytoplasm)
   Genes: WP_000841627.1 or AYS11_RS07145

46. isotetradecanoyl-phosphatidate cytidylyltransferase, EC 2.7.7.41
   CTP + H+ + 1,2-diisotetradecanoyl-sn-glycerol 3-phosphate (12-methyl-tridecanoyl, iso-C14) → CDP-1,2-diisotetradecanoylglycerol (12-methyl-tridecanoyl, iso-C14) + Diphosphate  (cytoplasm)
   Genes: AYS11_RS01470 or WP_000656940.1

47. isotetradecanoyl-CDPdiacylglycerolsn-glycerol-3-phosphate 3-phosphatidyltransferase, EC 2.7.8.5
   CDP-1,2-diisotetradecanoylglycerol (12-methyl-tridecanoyl, iso-C14) + Glycerol 3-phosphate → CMP + H+ + Phosphatidylglycerophosphate (12-methyltridecanoyl, iso-C14)  (cytoplasm)
   Genes: AYS11_RS02530 or WP_001886282.1

48. isotetradecanoyl-Phosphatidylglycerophosphate phosphohydrolase, EC 3.1.3.27
   H2O + Phosphatidylglycerophosphate (12-methyltridecanoyl, iso-C14) → Phosphatidylglycerol (12-methyltridecanoyl, iso-C14) + phosphate  (cytoplasm)
   Genes: AYS11_RS04355 or WP_000357331.1

49. isotetradecanoyl-CDPdiacylglycerol-serine O-phosphatidyltransferase, EC 2.7.8.8
   CDP-1,2-diisotetradecanoylglycerol (12-methyl-tridecanoyl, iso-C14) + L-serine → CMP + H+ + Phosphatidylserine (12-methyl-tridecanoyl, iso-C14)  (cytoplasm)
   Genes: AYS11_RS02260 or WP_001122213.1

50. isotetradecanoyl-phosphatidylserine decarboxylase, EC 4.1.1.65
   H+ + Phosphatidylserine (12-methyl-tridecanoyl, iso-C14) → CO2 + Phosphatidylethanolamine (12-methyl-tridecanoyl, iso-C14)  (cytoplasm)
   Genes: WP_000226216.1

51. isotetradecanoyl-glycerol-3-phosphate O-acyltransferase, EC 2.3.1.15
   Glycerol 3-phosphate + H+ + fa1coa,Iso-C14:0 CoA Isotetradecanoyl-CoA → 1-isotetradecanoyl-sn-glycerol 3-phosphate (12-methyl-tridecanoyl, iso-C14) + CoA  (cytoplasm)
   Genes: WP_001874782.1 or (AYS11_RS01395 and AYS11_RS07800)

52. isopentadecanoyl-1-acylglycerol-3-phosphate O-acyltransferase, EC 2.3.1.51
   1-isopentadecanoyl-sn-glycerol 3-phosphate (13-methyl-tetradecanoyl, iso-C15) + fa3coa,Iso-C15:0 CoA Isopentadecanoyl-CoA → CoA + H+ + 1,2-diisopentadecanoyl-sn-glycerol 3-phosphate (13-methyl-tetradecanoyl, iso-C15)  (cytoplasm)
   Genes: AYS11_RS07145 or WP_000841627.1

53. isopentadecanoyl-phosphatidate cytidylyltransferase, EC 2.7.7.41
   CTP + H+ + 1,2-diisopentadecanoyl-sn-glycerol 3-phosphate (13-methyl-tetradecanoyl, iso-C15) → CDP-1,2-diisopentadecanoylglycerol (13-methyl-tetradecanoyl, iso-C15) + Diphosphate  (cytoplasm)
   Genes: WP_000656940.1 or AYS11_RS01470

54. isopentadecanoyl-CDPdiacylglycerolsn-glycerol-3-phosphate 3-phosphatidyltransferase, EC 2.7.8.5
   CDP-1,2-diisopentadecanoylglycerol (13-methyl-tetradecanoyl, iso-C15) + Glycerol 3-phosphate → CMP + H+ + Phosphatidylglycerophosphate (13-methyltetradecanoyl, iso-C15)  (cytoplasm)
   Genes: WP_001886282.1 or AYS11_RS02530

55. isopentadecanoyl-Phosphatidylglycerophosphate phosphohydrolase, EC 3.1.3.27
   H2O + Phosphatidylglycerophosphate (13-methyltetradecanoyl, iso-C15) → Phosphatidylglycerol (13-methyltetradecanoyl, iso-C15) + phosphate  (cytoplasm)
   Genes: AYS11_RS04355 or WP_000357331.1

56. isopentadecanoyl-CDPdiacylglycerol-serine O-phosphatidyltransferase, EC 2.7.8.8
   CDP-1,2-diisopentadecanoylglycerol (13-methyl-tetradecanoyl, iso-C15) + L-serine → CMP + H+ + Phosphatidylserine (13-methyl-tetradecanoyl, iso-C15)  (cytoplasm)
   Genes: AYS11_RS02260 or WP_001122213.1

57. isopentadecanoyl-phosphatidylserine decarboxylase, EC 4.1.1.65
   H+ + Phosphatidylserine (13-methyl-tetradecanoyl, iso-C15) → CO2 + Phosphatidylethanolamine (13-methyl-tetradecanoyl, iso-C15)  (cytoplasm)
   Genes: WP_000226216.1

58. isopentadecanoyl-glycerol-3-phosphate O-acyltransferase, EC 2.3.1.15
   Glycerol 3-phosphate + H+ + fa3coa,Iso-C15:0 CoA Isopentadecanoyl-CoA → 1-isopentadecanoyl-sn-glycerol 3-phosphate (13-methyl-tetradecanoyl, iso-C15) + CoA  (cytoplasm)
   Genes: WP_001874782.1 or (AYS11_RS01395 and AYS11_RS07800)

59. isoheptadecanoyl-1-acylglycerol-3-phosphate O-acyltransferase, EC 2.3.1.51
   1-isoheptadecanoyl-sn-glycerol 3-phosphate (15-methyl-hexadecanoyl, iso-C17) + fa11coa, Iso-C17:0 CoA Isoheptadecanoyl-CoA → CoA + 1,2-diisoheptadecanoyl-sn-glycerol 3-phosphate (15-methyl-hexadecanoyl, iso-C17)  (cytoplasm)
   Genes: WP_000841627.1 or AYS11_RS07145

60. isoheptadecanoyl-phosphatidate cytidylyltransferase, EC 2.7.7.41
   CTP + H+ + 1,2-diisoheptadecanoyl-sn-glycerol 3-phosphate (15-methyl-hexadecanoyl, iso-C17) → CDP-1,2-diisoheptadecanoylglycerol (15-methyl-hexadecanoyl, iso-C17) + Diphosphate  (cytoplasm)
   Genes: AYS11_RS01470 or WP_000656940.1

61. isoheptadecanoyl-CDPdiacylglycerolsn-glycerol-3-phosphate 3-phosphatidyltransferase, EC 2.7.8.5
   CDP-1,2-diisoheptadecanoylglycerol (15-methyl-hexadecanoyl, iso-C17) + Glycerol 3-phosphate → CMP + H+ + Phosphatidylglycerophosphate (15-methyl-hexadecanoyl, iso-C17)  (cytoplasm)
   Genes: WP_001886282.1 or AYS11_RS02530

62. isoheptadecanoyl-Phosphatidylglycerophosphate phosphohydrolase, EC 3.1.3.27
   H2O + Phosphatidylglycerophosphate (15-methyl-hexadecanoyl, iso-C17) → Phosphatidylglycerol (15-methyl-hexadecanoyl, iso-C17) + phosphate  (cytoplasm)
   Genes: WP_000357331.1 or AYS11_RS04355

63. isoheptadecanoyl-CDPdiacylglycerol-serine O-phosphatidyltransferase, EC 2.7.8.8
   CDP-1,2-diisoheptadecanoylglycerol (15-methyl-hexadecanoyl, iso-C17) + L-serine → CMP + H+ + Phosphatidylserine (15-methyl-hexadecanoyl, iso-C17)  (cytoplasm)
   Genes: WP_001122213.1 or AYS11_RS02260

64. isoheptadecanoyl-phosphatidylserine decarboxylase, EC 4.1.1.65
   H+ + Phosphatidylserine (15-methyl-hexadecanoyl, iso-C17) → CO2 + Phosphatidylethanolamine (15-methyl-hexadecanoyl, iso-C17)  (cytoplasm)
   Genes: WP_000226216.1

65. isoheptadecanoyl-glycerol-3-phosphate O-acyltransferase, EC 2.3.1.15
   Glycerol 3-phosphate + fa11coa, Iso-C17:0 CoA Isoheptadecanoyl-CoA → 1-isoheptadecanoyl-sn-glycerol 3-phosphate (15-methyl-hexadecanoyl, iso-C17) + CoA  (cytoplasm)
   Genes: WP_001874782.1 or (AYS11_RS07800 and AYS11_RS01395)

66. isohexadecanoyl-1-acylglycerol-3-phosphate O-acyltransferase, EC 2.3.1.51
   1-isohexadecanoyl-sn-glycerol 3-phosphate (14-methyl-pentadecanoyl, iso-C16) + fa6coa,Iso-C16:0 CoA Isohexadecanoyl-CoA → CoA + H+ + 1,2-diisohexadecanoyl-sn-glycerol 3-phosphate (14-methyl-pentadecanoyl, iso-C16)  (cytoplasm)
   Genes: AYS11_RS07145 or WP_000841627.1

67. isohexadecanoyl-phosphatidate cytidylyltransferase, EC 2.7.7.41
   CTP + H+ + 1,2-diisohexadecanoyl-sn-glycerol 3-phosphate (14-methyl-pentadecanoyl, iso-C16) → CDP-1,2-diisohexadecanoylglycerol (14-methyl-pentadecanoyl, iso-C16) + Diphosphate  (cytoplasm)
   Genes: AYS11_RS01470 or WP_000656940.1

68. isohexadecanoyl-CDPdiacylglycerolsn-glycerol-3-phosphate 3-phosphatidyltransferase, EC 2.7.8.5
   CDP-1,2-diisohexadecanoylglycerol (14-methyl-pentadecanoyl, iso-C16) + Glycerol 3-phosphate → CMP + H+ + Phosphatidylglycerophosphate (14-methylpentadecanoyl, iso-C16)  (cytoplasm)
   Genes: AYS11_RS02530 or WP_001886282.1

69. isohexadecanoyl-Phosphatidylglycerophosphate phosphohydrolase, EC 3.1.3.27
   H2O + Phosphatidylglycerophosphate (14-methylpentadecanoyl, iso-C16) → Phosphatidylglycerol (14-methylpentadecanoyl, iso-C16) + phosphate  (cytoplasm)
   Genes: AYS11_RS04355 or WP_000357331.1

70. isohexadecanoyl-CDPdiacylglycerol-serine O-phosphatidyltransferase, EC 2.7.8.8
   CDP-1,2-diisohexadecanoylglycerol (14-methyl-pentadecanoyl, iso-C16) + L-serine → CMP + H+ + Phosphatidylserine (14-methyl-pentadecanoyl, iso-C16)  (cytoplasm)
   Genes: AYS11_RS02260 or WP_001122213.1

71. isohexadecanoyl-phosphatidylserine decarboxylase, EC 4.1.1.65
   H+ + Phosphatidylserine (14-methyl-pentadecanoyl, iso-C16) → CO2 + Phosphatidylethanolamine (14-methyl-pentadecanoyl, iso-C16)  (cytoplasm)
   Genes: WP_000226216.1

72. isohexadecanoyl-glycerol-3-phosphate O-acyltransferase, EC 2.3.1.15
   Glycerol 3-phosphate + H+ + fa6coa,Iso-C16:0 CoA Isohexadecanoyl-CoA → 1-isohexadecanoyl-sn-glycerol 3-phosphate (14-methyl-pentadecanoyl, iso-C16) + CoA  (cytoplasm)
   Genes: WP_001874782.1 or (AYS11_RS07800 and AYS11_RS01395)

73. anteisopentadecanoyl-1-acylglycerol-3-phosphate O-acyltransferase, EC 2.3.1.51
   1-anteisopentadecanoyl-sn-glycerol 3-phosphate (12-methyl-tetradecanoyl, anteiso-C15) + fa4coa,Anteiso-C15:0 CoA Anteisopentadecanoyl-CoA → CoA + H+ + 1,2-dianteisopentadecanoyl-sn-glycerol 3-phosphate (12-methyl-tetradecanoyl, anteiso-C15)  (cytoplasm)
   Genes: AYS11_RS07145 or WP_000841627.1

74. anteisopentadecanoyl-phosphatidate cytidylyltransferase, EC 2.7.7.41
   CTP + H+ + 1,2-dianteisopentadecanoyl-sn-glycerol 3-phosphate (12-methyl-tetradecanoyl, anteiso-C15) → CDP-1,2-dianteisopentadecanoylglycerol (12-methyl-tetradecanoyl, anteiso-C15) + Diphosphate  (cytoplasm)
   Genes: WP_000656940.1 or AYS11_RS01470

75. anteisopentadecanoyl-CDPdiacylglycerolsn-glycerol-3-phosphate 3-phosphatidyltransferase, EC 2.7.8.5
   CDP-1,2-dianteisopentadecanoylglycerol (12-methyl-tetradecanoyl, anteiso-C15) + Glycerol 3-phosphate → CMP + H+ + Phosphatidylglycerophosphate (12-methyl-tetradecanoyl, anteiso-C15)  (cytoplasm)
   Genes: WP_001886282.1 or AYS11_RS02530

76. anteisopentadecanoyl-Phosphatidylglycerophosphate phosphohydrolase, EC 3.1.3.27
   H2O + Phosphatidylglycerophosphate (12-methyl-tetradecanoyl, anteiso-C15) → Phosphatidylglycerol (12-methyl-tetradecanoyl, anteiso-C15) + phosphate  (cytoplasm)
   Genes: AYS11_RS04355 or WP_000357331.1

77. anteisopentadecanoyl-CDPdiacylglycerol-serine O-phosphatidyltransferase, EC 2.7.8.8
   CDP-1,2-dianteisopentadecanoylglycerol (12-methyl-tetradecanoyl, anteiso-C15) + L-serine → CMP + H+ + Phosphatidylserine (12-methyl-tetradecanoyl, anteiso-C15)  (cytoplasm)
   Genes: WP_001122213.1 or AYS11_RS02260

78. anteisopentadecanoyl-phosphatidylserine decarboxylase, EC 4.1.1.65
   H+ + Phosphatidylserine (12-methyl-tetradecanoyl, anteiso-C15) → CO2 + Phosphatidylethanolamine (12-methyl-tetradecanoyl, anteiso-C15)  (cytoplasm)
   Genes: WP_000226216.1

79. anteisopentadecanoyl-glycerol-3-phosphate O-acyltransferase, EC 2.3.1.15
   fa4coa,Anteiso-C15:0 CoA Anteisopentadecanoyl-CoA + Glycerol 3-phosphate + H+ → 1-anteisopentadecanoyl-sn-glycerol 3-phosphate (12-methyl-tetradecanoyl, anteiso-C15) + CoA  (cytoplasm)
   Genes: WP_001874782.1 or (AYS11_RS01395 and AYS11_RS07800)

80. anteisoheptadecanoyl-1-acylglycerol-3-phosphate O-acyltransferase, EC 2.3.1.51
   1-anteisoheptadecanoyl-sn-glycerol 3-phosphate (14-methyl-hexadecanoyl, anteiso-C17) + fa12coa,Anteiso-C17:0 CoA Anteisoheptadecanoyl-CoA → CoA + 1,2-dianteisoheptadecanoyl-sn-glycerol 3-phosphate (14-methyl-hexadecanoyl, anteiso-C17)  (cytoplasm)
   Genes: WP_000841627.1 or AYS11_RS07145

81. anteisoheptadecanoyl-phosphatidate cytidylyltransferase, EC 2.7.7.41
   CTP + H+ + 1,2-dianteisoheptadecanoyl-sn-glycerol 3-phosphate (14-methyl-hexadecanoyl, anteiso-C17) → CDP-1,2-dianteisoheptadecanoylglycerol (14-methyl-hexadecanoyl, anteiso-C17) + Diphosphate  (cytoplasm)
   Genes: AYS11_RS01470 or WP_000656940.1

82. anteisoheptadecanoyl-CDPdiacylglycerolsn-glycerol-3-phosphate 3-phosphatidyltransferase, EC 2.7.8.5
   CDP-1,2-dianteisoheptadecanoylglycerol (14-methyl-hexadecanoyl, anteiso-C17) + Glycerol 3-phosphate → CMP + H+ + Phosphatidylglycerophosphate (14-methyl-hexadecanoyl, anteiso-C17)  (cytoplasm)
   Genes: WP_001886282.1 or AYS11_RS02530

83. anteisoheptadecanoyl-Phosphatidylglycerophosphate phosphohydrolase, EC 3.1.3.27
   H2O + Phosphatidylglycerophosphate (14-methyl-hexadecanoyl, anteiso-C17) → Phosphatidylglycerol (14-methyl-hexadecanoyl, anteiso-C17) + phosphate  (cytoplasm)
   Genes: AYS11_RS04355 or WP_000357331.1

84. anteisoheptadecanoyl-CDPdiacylglycerol-serine O-phosphatidyltransferase, EC 2.7.8.8
   CDP-1,2-dianteisoheptadecanoylglycerol (14-methyl-hexadecanoyl, anteiso-C17) + L-serine → CMP + H+ + Phosphatidylserine (14-methyl-hexadecanoyl, anteiso-C17)  (cytoplasm)
   Genes: AYS11_RS02260 or WP_001122213.1

85. anteisoheptadecanoyl-phosphatidylserine decarboxylase, EC 4.1.1.65
   H+ + Phosphatidylserine (14-methyl-hexadecanoyl, anteiso-C17) → CO2 + Phosphatidylethanolamine (14-methyl-hexadecanoyl, anteiso-C17)  (cytoplasm)
   Genes: WP_000226216.1

86. anteisoheptadecanoyl-glycerol-3-phosphate O-acyltransferase, EC 2.3.1.15
   fa12coa,Anteiso-C17:0 CoA Anteisoheptadecanoyl-CoA + Glycerol 3-phosphate → 1-anteisoheptadecanoyl-sn-glycerol 3-phosphate (14-methyl-hexadecanoyl, anteiso-C17) + CoA  (cytoplasm)
   Genes: WP_001874782.1 or (AYS11_RS07800 and AYS11_RS01395)

87. N-Acyl-L-amino-acid amidohydrolase
   N-Acyl-L-amino acid + H2O ⇌ R total + H+ + L-2-Amino acid  (cytoplasm)
   Genes: WP_000339168.1

88. 6-carboxyhexanoate-CoA ligase, EC 6.2.1.14
   ATP + CoA + Pimelate → AMP + Pimeloyl-CoA + Diphosphate  (cytoplasm)

89. Choline dehydrogenase (NADP)
   Choline + NADP+ ⇌ betaine aldehyde + H+ + NADPH  (cytoplasm)
   Genes: AYS11_RS07335 or AYS11_RS02710

90. diacylglycerol kinase (n-C12:0), EC 2.7.1.107
   1,2-Diacyl-sn-glycerol (didodecanoyl, n-C12:0) + ATP → ADP + H+ + 1,2-didodecanoyl-sn-glycerol 3-phosphate  (cytoplasm)
   Genes: WP_001279263.1 or AYS11_RS04175

91. CDP-diacylglycerol synthetase (n-C12:0), EC 2.7.7.41
   CTP + H+ + 1,2-didodecanoyl-sn-glycerol 3-phosphate → CDP-1,2-didodecanoylglycerol + Diphosphate  (cytoplasm)
   Genes: AYS11_RS01470 or WP_000656940.1

92. CDP-Diacylglycerol pyrophostatase (n-C12:0), EC 3.6.1.26
   CDP-1,2-didodecanoylglycerol + H2O → CMP + 2 H+ + 1,2-didodecanoyl-sn-glycerol 3-phosphate  (cytoplasm)
   Genes: AYS11_RS05010

93. Phosphatidylglycerol synthase (n-C12:0), EC 2.7.8.5
   CDP-1,2-didodecanoylglycerol + Glycerol 3-phosphate → CMP + H+ + Phosphatidylglycerophosphate (didodecanoyl, n-C12:0)  (cytoplasm)
   Genes: WP_001886282.1 or AYS11_RS02530

94. phosphatidylglycerol phosphate phosphatase (n-C14:0), EC 3.1.3.27
   H2O + Phosphatidylglycerophosphate (didodecanoyl, n-C12:0) → Phosphatidylglycerol (didodecanoyl, n-C12:0) + phosphate  (cytoplasm)
   Genes: WP_000357331.1 or AYS11_RS04355

95. Phosphatidylserine syntase (n-C12:0), EC 2.7.8.8
   CDP-1,2-didodecanoylglycerol + L-serine → CMP + H+ + phosphatidylserine (didodecanoyl, n-C12:0)  (cytoplasm)
   Genes: AYS11_RS02260 or WP_001122213.1

96. Phosphatidylserine decarboxylase (n-C12:0), EC 4.1.1.65
   H+ + phosphatidylserine (didodecanoyl, n-C12:0) → CO2 + phosphatidylethanolamine (didodecanoyl, n-C12:0)  (cytoplasm)
   Genes: WP_000226216.1

97. diacylglycerol kinase (n-C14:0), EC 2.7.1.107
   1,2-Diacyl-sn-glycerol (ditetradecanoyl, n-C14:0) + ATP → ADP + H+ + 1,2-ditetradecanoyl-sn-glycerol 3-phosphate  (cytoplasm)
   Genes: WP_001279263.1 or AYS11_RS04175

98. diacylglycerol kinase (n-C14:1), EC 2.7.1.107
   1,2-Diacyl-sn-glycerol (ditetradec-7-enoyl, n-C14:1) + ATP → ADP + H+ + 1,2-ditetradec-7-enoyl-sn-glycerol 3-phosphate  (cytoplasm)
   Genes: WP_001279263.1 or AYS11_RS04175

99. CDP-diacylglycerol synthetase (n-C14:1), EC 2.7.7.41
   CTP + H+ + 1,2-ditetradec-7-enoyl-sn-glycerol 3-phosphate → CDP-1,2-ditetradec-7-enoylglycerol + Diphosphate  (cytoplasm)
   Genes: AYS11_RS01470 or WP_000656940.1

100. CDP-Diacylglycerol pyrophostatase (n-C14:1), EC 3.6.1.26
   CDP-1,2-ditetradec-7-enoylglycerol + H2O → CMP + 2 H+ + 1,2-ditetradec-7-enoyl-sn-glycerol 3-phosphate  (cytoplasm)
   Genes: AYS11_RS05010

101. Phosphatidylglycerol synthase (n-C14:1), EC 2.7.8.5
   CDP-1,2-ditetradec-7-enoylglycerol + Glycerol 3-phosphate → CMP + H+ + Phosphatidylglycerophosphate (ditetradec-7-enoyl, n-C14:1)  (cytoplasm)
   Genes: WP_001886282.1 or AYS11_RS02530

102. phosphatidylglycerol phosphate phosphatase (n-C14:1), EC 3.1.3.27
   H2O + Phosphatidylglycerophosphate (ditetradec-7-enoyl, n-C14:1) → Phosphatidylglycerol (ditetradec-7-enoyl, n-C14:1) + phosphate  (cytoplasm)
   Genes: WP_000357331.1 or AYS11_RS04355

103. Phosphatidylserine syntase (n-C14:1), EC 2.7.8.8
   CDP-1,2-ditetradec-7-enoylglycerol + L-serine → CMP + H+ + phosphatidylserine (ditetradec-7-enoyl, n-C14:1)  (cytoplasm)
   Genes: WP_001122213.1 or AYS11_RS02260

104. Phosphatidylserine decarboxylase (n-C14:1), EC 4.1.1.65
   H+ + phosphatidylserine (ditetradec-7-enoyl, n-C14:1) → CO2 + phosphatidylethanolamine (ditetradec-7-enoyl, n-C14:1)  (cytoplasm)
   Genes: WP_000226216.1

105. diacylglycerol kinase (n-C16:0), EC 2.7.1.107
   1,2-Diacyl-sn-glycerol (dihexadecanoyl, n-C16:0) + ATP → ADP + H+ + 1,2-dihexadecanoyl-sn-glycerol 3-phosphate  (cytoplasm)
   Genes: AYS11_RS04175 or WP_001279263.1

106. diacylglycerol kinase (n-C16:1), EC 2.7.1.107
   1,2-Diacyl-sn-glycerol (dihexadec-9-enoyl, n-C16:1) + ATP → ADP + H+ + 1,2-dihexadec-9-enoyl-sn-glycerol 3-phosphate  (cytoplasm)
   Genes: WP_001279263.1 or AYS11_RS04175

107. CDP-diacylglycerol synthetase (n-C16:1), EC 2.7.7.41
   CTP + H+ + 1,2-dihexadec-9-enoyl-sn-glycerol 3-phosphate → CDP-1,2-dihexadec-9-enoylglycerol + Diphosphate  (cytoplasm)
   Genes: WP_000656940.1 or AYS11_RS01470

108. CDP-Diacylglycerol pyrophostatase (n-C16:1), EC 3.6.1.26
   CDP-1,2-dihexadec-9-enoylglycerol + H2O → CMP + 2 H+ + 1,2-dihexadec-9-enoyl-sn-glycerol 3-phosphate  (cytoplasm)
   Genes: AYS11_RS05010

109. Phosphatidylglycerol synthase (n-C16:1), EC 2.7.8.5
   CDP-1,2-dihexadec-9-enoylglycerol + Glycerol 3-phosphate → CMP + H+ + Phosphatidylglycerophosphate (dihexadec-9-enoyl, n-C16:1)  (cytoplasm)
   Genes: AYS11_RS02530 or WP_001886282.1

110. phosphatidylglycerol phosphate phosphatase (n-C16:1), EC 3.1.3.27
   H2O + Phosphatidylglycerophosphate (dihexadec-9-enoyl, n-C16:1) → Phosphatidylglycerol (dihexadec-9-enoyl, n-C16:1) + phosphate  (cytoplasm)
   Genes: WP_000357331.1 or AYS11_RS04355

111. Phosphatidylserine syntase (n-C16:1), EC 2.7.8.8
   CDP-1,2-dihexadec-9-enoylglycerol + L-serine → CMP + H+ + phosphatidylserine (dihexadec-9-enoyl, n-C16:1)  (cytoplasm)
   Genes: WP_001122213.1 or AYS11_RS02260

112. Phosphatidylserine decarboxylase (n-C16:1), EC 4.1.1.65
   H+ + phosphatidylserine (dihexadec-9-enoyl, n-C16:1) → CO2 + phosphatidylethanolamine (dihexadec-9enoyl, n-C16:1)  (cytoplasm)
   Genes: WP_000226216.1

113. diacylglycerol kinase (n-C18:0), EC 2.7.1.107
   1,2-Diacyl-sn-glycerol (dioctadecanoyl, n-C18:0) + ATP → ADP + H+ + 1,2-dioctadecanoyl-sn-glycerol 3-phosphate  (cytoplasm)
   Genes: WP_001279263.1 or AYS11_RS04175

114. diacylglycerol kinase (n-C18:1), EC 2.7.1.107
   1,2-Diacyl-sn-glycerol (dioctadec-11-enoyl, n-C18:1) + ATP → ADP + H+ + 1,2-dioctadec-11-enoyl-sn-glycerol 3-phosphate  (cytoplasm)
   Genes: AYS11_RS04175 or WP_001279263.1

115. CDP-diacylglycerol synthetase (n-C18:1), EC 2.7.7.41
   CTP + H+ + 1,2-dioctadec-11-enoyl-sn-glycerol 3-phosphate → CDP-1,2-dioctadec-11-enoylglycerol + Diphosphate  (cytoplasm)
   Genes: AYS11_RS01470 or WP_000656940.1

116. CDP-Diacylglycerol pyrophostatase (n-C18:1), EC 3.6.1.26
   CDP-1,2-dioctadec-11-enoylglycerol + H2O → CMP + 2 H+ + 1,2-dioctadec-11-enoyl-sn-glycerol 3-phosphate  (cytoplasm)
   Genes: AYS11_RS05010

117. Phosphatidylglycerol synthase (n-C18:1), EC 2.7.8.5
   CDP-1,2-dioctadec-11-enoylglycerol + Glycerol 3-phosphate → CMP + H+ + Phosphatidylglycerophosphate (dioctadec-11-enoyl, n-C18:1)  (cytoplasm)
   Genes: WP_001886282.1 or AYS11_RS02530

118. phosphatidylglycerol phosphate phosphatase (n-C18:1), EC 3.1.3.27
   H2O + Phosphatidylglycerophosphate (dioctadec-11-enoyl, n-C18:1) → Phosphatidylglycerol (dioctadec-11-enoyl, n-C18:1) + phosphate  (cytoplasm)
   Genes: AYS11_RS04355 or WP_000357331.1

119. Phosphatidylserine syntase (n-C18:1), EC 2.7.8.8
   CDP-1,2-dioctadec-11-enoylglycerol + L-serine → CMP + H+ + phosphatidylserine (dioctadec-11-enoyl, n-C18:1)  (cytoplasm)
   Genes: WP_001122213.1 or AYS11_RS02260

120. Phosphatidylserine decarboxylase (n-C18:1), EC 4.1.1.65
   H+ + phosphatidylserine (dioctadec-11-enoyl, n-C18:1) → CO2 + phosphatidylethanolamine (dioctadec-11-enoyl, n-C18:1)  (cytoplasm)
   Genes: WP_000226216.1

121. Ethanolamine-Phosphate Cytidylyltransferase, EC 2.7.7.14
   (2-Aminoethyl)phosphonate + CTP + H+ → CMP-2-aminoethylphosphonate + Diphosphate  (cytoplasm)
   Genes: AYS11_RS07085

122. glycerol-3-phosphate acyltransferase (C12:0), EC 2.3.1.15
   Dodecanoyl-ACP (n-C12:0ACP) + Glycerol 3-phosphate → 1-acyl-sn-glycerol 3-phosphate(2-) + acyl carrier protein  (cytoplasm)
   Genes: WP_001874782.1 or (AYS11_RS01395 and AYS11_RS07800)

123. 1-tetradecanoyl-sn-glycerol 3-phosphate O-acyltransferase (n-C12:0), EC 2.3.1.51
   1-acyl-sn-glycerol 3-phosphate(2-) + Dodecanoyl-ACP (n-C12:0ACP) → acyl carrier protein + 1,2-didodecanoyl-sn-glycerol 3-phosphate  (cytoplasm)
   Genes: WP_000841627.1 or AYS11_RS07145

124. glycerol-3-phosphate acyltransferase (C14:0), EC 2.3.1.15
   Glycerol 3-phosphate + Myristoyl-ACP (n-C14:0ACP) → 1-tetradecanoyl-sn-glycerol 3-phosphate + acyl carrier protein  (cytoplasm)
   Genes: WP_001874782.1 or (AYS11_RS01395 and AYS11_RS07800)

125. 1-tetradecanoyl-sn-glycerol 3-phosphate O-acyltransferase (n-C14:0), EC 2.3.1.51
   1-tetradecanoyl-sn-glycerol 3-phosphate + Myristoyl-ACP (n-C14:0ACP) → acyl carrier protein + 1,2-ditetradecanoyl-sn-glycerol 3-phosphate  (cytoplasm)
   Genes: AYS11_RS07145 or WP_000841627.1

126. glycerol-3-phosphate acyltransferase (C14:1), EC 2.3.1.15
   Glycerol 3-phosphate + cis-tetradec-7-enoyl-[acyl-carrier protein] (n-C14:1) → 1-tetradec-7-enoyl-sn-glycerol 3-phosphate + acyl carrier protein  (cytoplasm)
   Genes: WP_001874782.1 or (AYS11_RS07800 and AYS11_RS01395)

127. 1-tetradec-7-enoyl-sn-glycerol 3-phosphate O-acyltransferase (n-C14:1), EC 2.3.1.51
   1-tetradec-7-enoyl-sn-glycerol 3-phosphate + cis-tetradec-7-enoyl-[acyl-carrier protein] (n-C14:1) → acyl carrier protein + 1,2-ditetradec-7-enoyl-sn-glycerol 3-phosphate  (cytoplasm)
   Genes: WP_000841627.1 or AYS11_RS07145

128. glycerol-3-phosphate acyltransferase (C16:0), EC 2.3.1.15
   Glycerol 3-phosphate + Palmitoyl-ACP (n-C16:0ACP) → 1-hexadecanoyl-sn-glycerol 3-phosphate + acyl carrier protein  (cytoplasm)
   Genes: WP_001874782.1 or (AYS11_RS01395 and AYS11_RS07800)

129. 1-hexadecanoyl-sn-glycerol 3-phosphate O-acyltransferase (n-C16:0), EC 2.3.1.51
   1-hexadecanoyl-sn-glycerol 3-phosphate + Palmitoyl-ACP (n-C16:0ACP) → acyl carrier protein + 1,2-dihexadecanoyl-sn-glycerol 3-phosphate  (cytoplasm)
   Genes: AYS11_RS07145 or WP_000841627.1

130. glycerol-3-phosphate acyltransferase (C16:1), EC 2.3.1.15
   Glycerol 3-phosphate + cis-hexadec-9-enoyl-[acyl-carrier protein] (n-C16:1) → 1-hexadec-9-enoyl-sn-glycerol 3-phosphate + acyl carrier protein  (cytoplasm)
   Genes: WP_001874782.1 or (AYS11_RS01395 and AYS11_RS07800)

131. 1-hexadec-7-enoyl-sn-glycerol 3-phosphate O-acyltransferase (n-C16:1), EC 2.3.1.51
   1-hexadec-9-enoyl-sn-glycerol 3-phosphate + cis-hexadec-9-enoyl-[acyl-carrier protein] (n-C16:1) → acyl carrier protein + 1,2-dihexadec-9-enoyl-sn-glycerol 3-phosphate  (cytoplasm)
   Genes: WP_000841627.1 or AYS11_RS07145

132. glycerol-3-phosphate acyltransferase (C18:0), EC 2.3.1.15
   Glycerol 3-phosphate + Octadecanoyl-ACP (n-C18:0ACP) → 1-octadecanoyl-sn-glycerol 3-phosphate + acyl carrier protein  (cytoplasm)
   Genes: WP_001874782.1 or (AYS11_RS01395 and AYS11_RS07800)

133. 1-octadecanoyl-sn-glycerol 3-phosphate O-acyltransferase (n-C18:0), EC 2.3.1.51
   1-octadecanoyl-sn-glycerol 3-phosphate + Octadecanoyl-ACP (n-C18:0ACP) → acyl carrier protein + 1,2-dioctadecanoyl-sn-glycerol 3-phosphate  (cytoplasm)
   Genes: AYS11_RS07145 or WP_000841627.1

134. glycerol-3-phosphate acyltransferase (C18:1), EC 2.3.1.15
   Glycerol 3-phosphate + cis-octadec-11-enoyl-[acyl-carrier protein] (n-C18:1) → 1-octadec-11-enoyl-sn-glycerol 3-phosphate + acyl carrier protein  (cytoplasm)
   Genes: WP_001874782.1 or (AYS11_RS01395 and AYS11_RS07800)

135. 1-octadec-7-enoyl-sn-glycerol 3-phosphate O-acyltransferase (n-C18:1), EC 2.3.1.51
   1-octadec-11-enoyl-sn-glycerol 3-phosphate + cis-octadec-11-enoyl-[acyl-carrier protein] (n-C18:1) → acyl carrier protein + 1,2-dioctadec-11-enoyl-sn-glycerol 3-phosphate  (cytoplasm)
   Genes: WP_000841627.1 or AYS11_RS07145

136. Glycerol-3-Phosphate Dehydrogenase (NAD), EC 1.1.1.94
   Glycerol 3-phosphate + NAD+ ⇌ Dihydroxyacetone phosphate + H+ + NADH  (cytoplasm)
   Genes: AYS11_RS05680 or AYS11_RS05680

137. glycerol-3-phosphate dehydrogenase (NADP), EC 1.1.1.94
   Glycerol 3-phosphate + NADP+ → Dihydroxyacetone phosphate + H+ + NADPH  (cytoplasm)
   Genes: AYS11_RS05680 or AYS11_RS05680

138. Phosphatidylcholine:Sterol O-Acyltransferase, EC 2.3.1.43
   cholesterol + Phosphatidylcholine → lysophosphatidylcholine + cholesterol ester  (cytoplasm)
   Genes: AYS11_RS03660 or WP_000491930.1

139. Lysolecithin 2,3-acylmutase
   2-Acyl-Sn-Glycero-3-Phosphocholine ⇌ lysophosphatidylcholine  (cytoplasm)
   Genes: AYS11_RS06785 or WP_000688371.1 or AYS11_RS00775

140. anteisoheptadecanoyl-Diacylglycerol kinase, EC 2.7.1.107
   1,2-Dianteisoheptadecanoyl-sn-glycerol + ATP → ADP + H+ + 1,2-dianteisoheptadecanoyl-sn-glycerol 3-phosphate (14-methyl-hexadecanoyl, anteiso-C17)  (cytoplasm)
   Genes: AYS11_RS04175 or WP_001279263.1

141. anteisopentadecanoyl-Diacylglycerol kinase, EC 2.7.1.107
   1,2-Dianteisopentadecanoyl-sn-glycerol + ATP → ADP + H+ + 1,2-dianteisopentadecanoyl-sn-glycerol 3-phosphate (12-methyl-tetradecanoyl, anteiso-C15)  (cytoplasm)
   Genes: AYS11_RS04175 or WP_001279263.1

142. isoheptadecanoyl-Diacylglycerol kinase, EC 2.7.1.107
   1,2-Diisoheptadecanoyl-sn-glycerol + ATP → ADP + H+ + 1,2-diisoheptadecanoyl-sn-glycerol 3-phosphate (15-methyl-hexadecanoyl, iso-C17)  (cytoplasm)
   Genes: WP_001279263.1 or AYS11_RS04175

143. isohexadecanoyl-Diacylglycerol kinase, EC 2.7.1.107
   1,2-Diisohexadecanoyl-sn-glycerol + ATP → ADP + H+ + 1,2-diisohexadecanoyl-sn-glycerol 3-phosphate (14-methyl-pentadecanoyl, iso-C16)  (cytoplasm)
   Genes: WP_001279263.1 or AYS11_RS04175

144. isopentadecanoyl-Diacylglycerol kinase, EC 2.7.1.107
   1,2-Diisopentadecanoyl-sn-glycerol + ATP → ADP + H+ + 1,2-diisopentadecanoyl-sn-glycerol 3-phosphate (13-methyl-tetradecanoyl, iso-C15)  (cytoplasm)
   Genes: AYS11_RS04175 or WP_001279263.1

145. isotetradecanoyl-Diacylglycerol kinase, EC 2.7.1.107
   1,2-Diisotetradecanoyl-sn-glycerol + ATP → ADP + H+ + 1,2-diisotetradecanoyl-sn-glycerol 3-phosphate (12-methyl-tridecanoyl, iso-C14)  (cytoplasm)
   Genes: WP_001279263.1 or AYS11_RS04175

146. CTP:N-methylethanolamine-phosphate cytidylyltransferase
   N-methylethanolaminium phosphate(1-) + CTP + H+ ⇌ CDP-N-methylethanolamine + Diphosphate  (cytoplasm)
   Genes: AYS11_RS02515

147. Phosphoethanolamine Cytidyltransferase, EC 2.7.7.14
   CTP + O-phosphonatoethanaminium(1-) + H+ → CDP-ethanolamine(1-) + Diphosphate  (cytoplasm)
   Genes: AYS11_RS07085

148. Alkyl Acylglycerol Phosphoethanolamine Transferase
   1-alkyl 2-acylglycerol + CDP-ethanolamine(1-) + H+ → 1-alkyl 2-acylglycerol 3-phosphoethanolamine + CMP + H2O  (cytoplasm)
   Genes: WP_000967151.1 or AYS11_RS03135

Genes: AYS11_RS00850, WP_001199005.1, AYS11_RS07145, WP_000841627.1, WP_000967151.1, AYS11_RS03135, WP_000339168.1, AYS11_RS05010, AYS11_RS07335, AYS11_RS02710, AYS11_RS01340, WP_001279263.1, AYS11_RS04175, AYS11_RS01470, WP_000656940.1, AYS11_RS07085, WP_001874782.1, AYS11_RS01395, AYS11_RS07800, AYS11_RS05680, AYS11_RS03660, WP_000491930.1, AYS11_RS06785, WP_000688371.1, AYS11_RS00775, AYS11_RS02515, WP_000357331.1, AYS11_RS04355, WP_001886282.1, AYS11_RS02530, WP_000226216.1, AYS11_RS02260, WP_001122213.1

Subsystem: Glycerophospholipid metabolism